AAA027M14 (celawson87/reverseEcology): Vitamin B6 metabolism
Organism: an organism or community that the file does not name
5 reactions and 5 genes.
The model file names no subsystems; reactions are grouped by the subsystem or pathway that their identifiers have in BiGG, VMH, KEGG or MetaCyc, so a group may be only a fragment of its pathway.

reaction | equation | compartment | EC | gene rule | PMID
rxn03446_c: O-Phospho-4-hydroxy-L-threonine phospho-lyase (adding water) | H2O + 4-(Phosphonooxy)-threonine -> Phosphate + H+ + 4-Hydroxy-L-threonine | cytosol | 4.2.3.1 | AAA027M14_CDS_326 | -
rxn00208_c: Pyridoxamine-5'-phosphate:oxygen oxidoreductase (deaminating) | H2O + O2 + Pyridoxamine phosphate -> NH3 + Pyridoxal phosphate + H2O2 | cytosol | 1.4.3.5 | AAA027M14_CDS_377 | -
rxn05144_c: rxn05144 | L-Glutamine + Glyceraldehyde3-phosphate + D-Ribulose5-phosphate -> 3 H2O + Phosphate + Pyridoxal phosphate + L-Glutamate + 2 H+ | cytosol | - | AAA027M14_CDS_575 or AAA027M14_CDS_576 | -
rxn03445_c: O-Phospho-4-hydroxy-L-threonine:2-oxoglutarate aminotransferase | 2-Oxoglutarate + 4-(Phosphonooxy)-threonine <-> L-Glutamate + 2-Oxo-3-hydroxy-4-phosphobutanoate | cytosol | 2.6.1.52 | AAA027M14_CDS_820 | -
rxn00209_c: Pyridoxine 5-phosphate:oxygen oxidoreductase (deaminating) | O2 + Pyridoxine phosphate -> Pyridoxal phosphate + H2O2 | cytosol | 1.4.3.5 | AAA027M14_CDS_377 | -

Genes: AAA027M14_CDS_326, AAA027M14_CDS_377, AAA027M14_CDS_575, AAA027M14_CDS_576, AAA027M14_CDS_820